SRR9220375.asm1 (Gibbons-Lab/2021_microbiome_course_data): Stickland Reaction
Organism: an organism or community that the file does not name
4 reactions and 4 genes.
The model file names no subsystems; reactions are grouped by the subsystem or pathway that their identifiers have in BiGG, VMH, KEGG or MetaCyc, so a group may be only a fragment of its pathway.

- (S)-3-Methyl-2-oxopentanoate + L-Glutamate ⇌ 2-Oxoglutarate + L-Isoleucine in the cytosol. Branched-chain-amino-acid transaminase, encoded by k141_1322_3 or k141_1374_6.
- 2-Oxoglutarate + D-Alanine ⇌ D-Glutamate + Pyruvate in the cytosol. D-alanine transaminase (EC 2.6.1.21), encoded by k141_1374_6 or k141_695_205.
- (S)-3-Methyl-2-oxopentanoate + CoA + 4 H+ + NAD+ → CO2 + 2-methylbutanoyl-CoA + NADH in the cytosol. OIVD2E, no gene assigned.
- 3-Methyl-2-oxobutanoate + CoA + Oxidized ferredoxin → CO2 + Reduced ferredoxin + H+ + Isobutyryl-CoA in the cytosol. VOR2bE, encoded by k141_436_1.

Genes: k141_1374_6, k141_695_205, k141_1322_3, k141_436_1